Leptolyngbya_sp.O-77 (paromita98/RECONSTRUCTION-OF-GENOME-SCALE-METABOLIC-MODEL): acetylene degradation
Organism: an organism or community that the file does not name
21 reactions and 5 genes.

1. ATP:acetate phosphotransferase (rxn00225_c0), EC 2.7.2.1
   ATP + Acetate <-> ADP + Acetylphosphate  (cytosol)
   Genes: NZ_AP017367_1_369981_371189

2. acetyl-CoA:phosphate acetyltransferase (rxn00173_c0), EC 2.3.1.8
   Phosphate + Acetyl-CoA <-> CoA + Acetylphosphate  (cytosol)
   Genes: NZ_AP017367_1_3553187_3551196

3. Ethanol:NAD+ oxidoreductase (rxn00543_c0), EC 1.1.1.1
   NAD + Ethanol <-> H+ + NADH + Acetaldehyde  (cytosol)
   Genes: NZ_AP017367_1_4647411_4644808

4. acetaldehyde:NAD+ oxidoreductase (CoA-acetylating) (rxn00171_c0), EC 1.2.1.10
   NAD + CoA + Acetaldehyde <-> H+ + NADH + Acetyl-CoA  (cytosol)
   Genes: NZ_AP017367_1_4647429_4644823

5. Glycerol:NAD+ oxidoreductase (rxn00763_c0), EC 1.1.1.1
   NAD + Glycerol <-> H+ + NADH + D-Glyceraldehyde  (cytosol)
   Genes: NZ_AP017367_1_4647411_4644808

6. butanal:NAD+ oxidoreductase (CoA-acylating) (rxn00869_c0), EC 1.2.1.57
   NAD + CoA + Butanal <-> H+ + NADH + Butyryl-CoA  (cytosol)
   Genes: NZ_AP017367_1_4647429_4644829

7. Retinol:NAD+ oxidoreductase (rxn01530_c0), EC 1.1.1.1
   NAD + Retinol <-> H+ + NADH + Retinal  (cytosol)
   Genes: NZ_AP017367_1_4647411_4644808

8. Propane-1,3-diol:NAD+ 1-oxidoreductase (rxn01710_c0), EC 1.1.1.1
   H+ + NADH + Propanal <-> NAD + Optal  (cytosol)
   Genes: NZ_AP017367_1_4647411_4644808

9. Phenylethylalcohol:NAD+ oxidoreductase (rxn01902_c0), EC 1.1.1.1
   NAD + 2-phenylethanol <-> H+ + NADH + alpha-Tolualdehyde  (cytosol)
   Genes: NZ_AP017367_1_4647411_4644808

10. 4-Hydroxyphenylethanol:NAD+ oxidoreductase (rxn02996_c0), EC 1.1.1.1
   NAD + Tyrosol <-> H+ + NADH + 4-Hydroxyphenylacetaldehyde  (cytosol)
   Genes: NZ_AP017367_1_4647411_4644808

11. rxn03282 (rxn03282_c0), EC 1.1.1.1
   NAD + 5beta-Cholestane-3alpha,7alpha,26-triol <-> H+ + NADH + 3alpha,7alpha-Dihydroxy-5beta-cholestan-26-al  (cytosol)
   Genes: NZ_AP017367_1_4647411_4644808

12. 3,4-Dihydroxyphenylethyleneglycol:NAD+ oxidoreductase (rxn03333_c0), EC 1.1.1.1
   NAD + 3,4-Dihydroxyphenylethyleneglycol <-> H+ + NADH + 3,4-Dihydroxymandelaldehyde  (cytosol)
   Genes: NZ_AP017367_1_4647411_4644808

13. 3-Methylbutanol:NAD(P) oxidoreductase (rxn03955_c0), EC 1.1.1.1
   NAD + Isoamyl alcohol <-> H+ + NADH + 3-Methylbutanal  (cytosol)
   Genes: NZ_AP017367_1_4647411_4644808

14. 1-hydroxymethylnaphthalene:NAD+ oxidoreductase (rxn04726_c0), EC 1.1.1.1
   NAD + 1-Naphthalenemethanol <-> H+ + NADH + 1-Naphthaldehyde  (cytosol)
   Genes: NZ_AP017367_1_4647411_4644808

15. (2-naphthyl)methanol:NAD+ oxidoreductase (rxn04736_c0), EC 1.1.1.1
   NAD + (2-Naphthyl)methanol <-> H+ + NADH + 2-Naphthaldehyde  (cytosol)
   Genes: NZ_AP017367_1_4647411_4644808

16. Trichloroethanol:NAD+ oxidoreductase (rxn04908_c0), EC 1.1.1.1
   H+ + NADH + Chloral hydrate -> H2O + NAD + Trichloroethanol  (cytosol)
   Genes: NZ_AP017367_1_4647411_4644808

17. alcophosphamide:NAD+ oxidoreductase (rxn11809_c0), EC 1.1.1.1
   H+ + NADH + Aldophosphamide <-> NAD + Alcophosphamide  (cytosol)
   Genes: NZ_AP017367_1_4647411_4644808

18. 2-phenyl-1,3-propanediol monocarbamate:NAD+ oxidoreductase (rxn11834_c0), EC 1.1.1.1
   NAD + 2-Phenyl-1,3-propanediol monocarbamate <-> H+ + NADH + 3-Carbamoyl-2-phenylpropionaldehyde  (cytosol)
   Genes: NZ_AP017367_1_4647411_4644808

19. 4-hydroxy-5-phenyltetrahydro-1,3-oxazin-2-one:NAD+ oxidoreductase (rxn11838_c0), EC 1.1.1.1
   NAD + 4-Hydroxy-5-phenyltetrahydro-1,3-oxazin-2-one <-> H+ + NADH + 5-Phenyl-1,3-oxazinane-2,4-dione  (cytosol)
   Genes: NZ_AP017367_1_4647411_4644808

20. trans-3-Chloro-2-propene-1-ol:NAD+ oxidoreductase (rxn14054_c0), EC 1.1.1.1
   NAD + trans-3-Chloro-2-propene-1-ol <-> H+ + NADH + 3-Chloroallyl aldehyde  (cytosol)
   Genes: NZ_AP017367_1_4647411_4644808

21. cis-3-Chloro-2-propene-1-ol:NAD+ oxidoreductase (rxn14089_c0), EC 1.1.1.1
   NAD + cis-3-Chloro-2-propene-1-ol <-> H+ + NADH + cis-3-Chloroallyl aldehyde  (cytosol)
   Genes: NZ_AP017367_1_4647411_4644808

Genes: NZ_AP017367_1_4647429_4644823, NZ_AP017367_1_3553187_3551196, NZ_AP017367_1_369981_371189, NZ_AP017367_1_4647411_4644808, NZ_AP017367_1_4647429_4644829